beta-Lactam resistance - Chitinophaga sp. 180180018-2
KEGG pathway chii01501
Organism: Chitinophaga sp. 180180018-2 (Prokaryotes > Bacteria > Bacteroidota > Chitinophaga)
Genes are placed on KEGG's reference pathway by orthology. The organism may not use every step.
Only part of this genome's gene assignments is listed here.
Class: Human Diseases > Drug resistance: antimicrobial

## Interactions and regulation (reference wiring, genes placed by orthology)
- Key: -> activation, -| inhibition, => induced expression, =| repressed expression, --- binding, -+- dissociation, ..> indirect effect, -/- lost interaction, ... state change.
- bla -| beta-Lactam antibiotics
- beta-Lactam antibiotics -| ftsI; the complex of UNH65_10075 [acrB] + UNH65_18985 [acrA] + tolC

## Genes
- UNH65_18985: Efflux RND transporter periplasmic adaptor subunit [K03585]
- ftsI (UNH65_01140): cell division protein FtsI (penicillin-binding protein 3) [K03587; EC 3.4.16.4]
- tolC (UNH65_32090): Outer membrane protein TolC [K12340]
- bla (UNH65_19535): metallo-beta-lactamase class B [K17837; EC 3.5.2.6]
- UNH65_10075: efflux RND transporter permease subunit [K18138]
- tolC (UNH65_04425): TolC family protein [K18139]
